# Microbial metabolism in diverse environments - Scandinavium goeteborgense (part 2 of 2)
KEGG pathway sgoe01120
Organism: Scandinavium goeteborgense (Prokaryotes > Bacteria > Enterobacteria > Scandinavium)
The steps and any description are KEGG's general ones. This genome's genes are matched to them by orthology.

## Further reactions
  4-Aminobutanoate <=> Succinate semialdehyde. 4-Aminobutanoate + 2-Oxoglutarate <=> Succinate semialdehyde + L-Glutamate (R01648, EC 2.6.1.19). Catalysed by 4-aminobutyrate aminotransferase: A8O29_001950.
  L-Glutamate <=> L-Glutamyl-tRNA(Glu). tRNA(Glu) + L-Glutamate + ATP <=> L-Glutamyl-tRNA(Glu) + Diphosphate + AMP (R05578, EC 6.1.1.17). Catalysed by glutamyl-tRNA synthetase: gltX (A8O29_006675).
  L-Glutamyl-tRNA(Glu) <=> (S)-4-Amino-5-oxopentanoate. L-Glutamyl-tRNA(Glu) + NADPH + H+ <=> (S)-4-Amino-5-oxopentanoate + tRNA(Glu) + NADP+ (R04109, EC 1.2.1.70). Catalysed by glutamyl-tRNA reductase: hemA (A8O29_009855).
  (S)-4-Amino-5-oxopentanoate <=> 5-Aminolevulinate. 5-Aminolevulinate <=> (S)-4-Amino-5-oxopentanoate (R02272, EC 5.4.3.8). Catalysed by glutamate-1-semialdehyde 2,1-aminomutase: hemL (A8O29_018820).
  5-Aminolevulinate <=> Porphobilinogen. 2 5-Aminolevulinate <=> Porphobilinogen + 2 H2O (R00036, EC 4.2.1.24). Catalysed by porphobilinogen synthase: hemB (A8O29_018150).
  Porphobilinogen <=> Hydroxymethylbilane. 4 Porphobilinogen + H2O <=> Hydroxymethylbilane + 4 Ammonia (R00084, EC 2.5.1.61). Catalysed by hydroxymethylbilane synthase: hemC (A8O29_021685).
  Hydroxymethylbilane <=> Uroporphyrinogen III. Hydroxymethylbilane <=> Uroporphyrinogen III + H2O (R03165, EC 4.2.1.75). Catalysed by uroporphyrinogen-III synthase: hemD (A8O29_021690).
  Uroporphyrinogen III <=> Precorrin 2. 2 S-Adenosyl-L-methionine + Uroporphyrinogen III <=> 2 S-Adenosyl-L-homocysteine + Precorrin 2 (R03194, EC 2.1.1.107). Catalysed by uroporphyrin-III C-methyltransferase / precorrin-2 dehydrogenase / sirohydrochlorin ferrochelatase: cobA (A8O29_002295), cobA (A8O29_005035); uroporphyrin-III C-methyltransferase: hemX (A8O29_021695).
  Precorrin 2 <=> Sirohydrochlorin. Precorrin 2 + NAD+ <=> Sirohydrochlorin + NADH + H+ (R03947, EC 1.3.1.76). Catalysed by uroporphyrin-III C-methyltransferase / precorrin-2 dehydrogenase / sirohydrochlorin ferrochelatase: cobA.
  Isocitrate <=> Glyoxylate. Isocitrate <=> Succinate + Glyoxylate (R00479, EC 4.1.3.1). Catalysed by isocitrate/methylisocitrate lyase: aceA.
  3-Phospho-D-glycerate <=> 3-Phosphonooxypyruvate. 3-Phospho-D-glycerate + NAD+ <=> 3-Phosphonooxypyruvate + NADH + H+ (R01513, EC 1.1.1.95). Catalysed by D-3-phosphoglycerate dehydrogenase / 2-oxoglutarate reductase: serA (A8O29_004410).
  Glycerone phosphate <=> Methylglyoxal. Glycerone phosphate <=> Methylglyoxal + Orthophosphate (R01016, EC 4.2.3.3). Catalysed by methylglyoxal synthase: A8O29_014015, mgsA (A8O29_014705).
  D-Ribose 5-phosphate <=> 5-Phospho-alpha-D-ribose 1-diphosphate. ATP + D-Ribose 5-phosphate <=> AMP + 5-Phospho-alpha-D-ribose 1-diphosphate (R01049, EC 2.7.6.1). Catalysed by ribose-phosphate pyrophosphokinase: prs (A8O29_009840).
  L-Serine <=> O-Acetyl-L-serine. L-Serine + Acetyl-CoA <=> O-Acetyl-L-serine + CoA (R00586, EC 2.3.1.30). Catalysed by serine O-acetyltransferase: cysE (A8O29_001205).
  Hydrogen sulfide + O-Acetyl-L-serine <=> Acetate + L-Cysteine. O-Acetyl-L-serine + Hydrogen sulfide <=> L-Cysteine + Acetate (R00897, EC 2.5.1.47). Catalysed by cysteine synthase: cysK (A8O29_006610), A8O29_017735.
  L-Serine <=> 5,10-Methylenetetrahydromethanopterin. L-Serine + 5,6,7,8-Tetrahydromethanopterin <=> 5,10-Methylenetetrahydromethanopterin + Glycine + H2O (R09099, EC 2.1.2.1). Catalysed by glycine hydroxymethyltransferase: A8O29_006085.
  2-Phospho-D-glycerate <=> 3-Phospho-D-glycerate (R01518, EC 5.4.2.11, 5.4.2.12). Catalysed by 2,3-bisphosphoglycerate-dependent phosphoglycerate mutase: gpmA (A8O29_015900); 2,3-bisphosphoglycerate-independent phosphoglycerate mutase: gpmM (A8O29_001180); 2,3-bisphosphoglycerate-dependent phosphoglycerate mutase: gpmB (A8O29_019570).
  alpha-D-Glucose 6-phosphate <=> beta-D-Fructose 6-phosphate (R02740, EC 5.3.1.9). Catalysed by glucose-6-phosphate isomerase: pgi.
  4-Hydroxybenzoate <=> Phenol. 4-Hydroxybenzoate <=> Phenol + CO2 (R01238, EC 4.1.1.61). Catalysed by flavin prenyltransferase: A8O29_006945.
  3,4-Dihydroxybenzoate <=> 3-Carboxy-cis,cis-muconate. 3,4-Dihydroxybenzoate + Oxygen <=> 3-Carboxy-cis,cis-muconate (R01631, EC 1.13.11.3). Catalysed by protocatechuate 3,4-dioxygenase, alpha subunit: pcaG (A8O29_012210); protocatechuate 3,4-dioxygenase, beta subunit: pcaH (A8O29_012205).
  Formate <=> CO2. Formate + NAD+ <=> H+ + CO2 + NADH (R00519, EC 1.17.1.9). Catalysed by formate dehydrogenase major subunit: fdnG (A8O29_022210); formate dehydrogenase iron-sulfur subunit: fdxH (A8O29_022215); formate dehydrogenase subunit gamma: fdoI (A8O29_022220).
  4-Hydroxybenzoate <=> 3,4-Dihydroxybenzoate. 4-Hydroxybenzoate + Oxygen + NADPH + H+ <=> 3,4-Dihydroxybenzoate + NADP+ + H2O (R01298, EC 1.14.13.2). Catalysed by p-hydroxybenzoate 3-monooxygenase: pobA (A8O29_019755).
  S-(Hydroxymethyl)glutathione <=> S-Formylglutathione. S-(Hydroxymethyl)glutathione + NAD+ <=> S-Formylglutathione + NADH + H+ (R06983, EC 1.1.1.284). Catalysed by S-(hydroxymethyl)glutathione dehydrogenase / alcohol dehydrogenase: A8O29_010765.
  S-Formylglutathione <=> Formate. S-Formylglutathione + H2O <=> Formate + Glutathione (R00527, EC 3.1.2.12). Catalysed by S-formylglutathione hydrolase: fghA (A8O29_007520).
  D-Gluconic acid <=> 6-Phospho-D-gluconate. ATP + D-Gluconic acid <=> ADP + 6-Phospho-D-gluconate (R01737, EC 2.7.1.12). Catalysed by gluconokinase: gntK (A8O29_002045).
  D-Gluconic acid <=> 2-Keto-D-gluconic acid. D-Gluconic acid + NADP+ <=> 2-Keto-D-gluconic acid + NADPH + H+ (R01739, EC 1.1.1.215). Catalysed by glyoxylate/hydroxypyruvate/2-ketogluconate reductase: ghrB.
  2-Dehydro-3-deoxy-D-gluconate <=> (4S)-4,6-Dihydroxy-2,5-dioxohexanoate. 2-Dehydro-3-deoxy-D-gluconate + NAD+ <=> (4S)-4,6-Dihydroxy-2,5-dioxohexanoate + NADH + H+ (R01542, EC 1.1.1.127). Catalysed by 2-dehydro-3-deoxy-D-gluconate 5-dehydrogenase: kduD (A8O29_004690), kduD (A8O29_013480).
  L-Aspartate 4-semialdehyde <=> (2S,4S)-4-Hydroxy-2,3,4,5-tetrahydrodipicolinate. L-Aspartate 4-semialdehyde + Pyruvate <=> (2S,4S)-4-Hydroxy-2,3,4,5-tetrahydrodipicolinate + H2O (R10147, EC 4.3.3.7). Catalysed by 4-hydroxy-tetrahydrodipicolinate synthase: dapA (A8O29_006410).
  L-2,4-Diaminobutanoate <=> 1,3-Diaminopropane. L-2,4-Diaminobutanoate <=> 1,3-Diaminopropane + CO2 (R07650, EC 4.1.1.86). Catalysed by L-2,4-diaminobutyrate decarboxylase: A8O29_011600.
  3-Hydroxypimeloyl-CoA <=> 3-Oxopimeloyl-CoA. 3-Hydroxypimeloyl-CoA + NAD+ <=> 3-Oxopimeloyl-CoA + NADH + H+ (R05305, EC 1.1.1.35). Catalysed by 3-hydroxyacyl-CoA dehydrogenase / enoyl-CoA hydratase / 3-hydroxybutyryl-CoA epimerase: fadJ; 3-hydroxyacyl-CoA dehydrogenase / enoyl-CoA hydratase / 3-hydroxybutyryl-CoA epimerase / enoyl-CoA isomerase: fadB.
  3-Oxopimeloyl-CoA <=> Glutaryl-CoA. 3-Oxopimeloyl-CoA + CoA <=> Glutaryl-CoA + Acetyl-CoA (R05586, EC 2.3.1.16). Catalysed by acetyl-CoA acyltransferase: fadI, fadA.
  Xanthine <=> Urate. Xanthine + NAD+ + H2O <=> Urate + NADH + H+ (R02103, EC 1.17.1.4). Catalysed by xanthine dehydrogenase YagR molybdenum-binding subunit: A8O29_018205; xanthine dehydrogenase YagS FAD-binding subunit: A8O29_018200; xanthine dehydrogenase small subunit: xdhA (A8O29_011280); xanthine dehydrogenase large subunit: xdhB (A8O29_011285); xanthine dehydrogenase YagT iron-sulfur-binding subunit: paoA (A8O29_018195).
  5-Hydroxyisourate <=> 5-Hydroxy-2-oxo-4-ureido-2,5-dihydro-1H-imidazole-5-carboxylate. 5-Hydroxyisourate + H2O <=> 5-Hydroxy-2-oxo-4-ureido-2,5-dihydro-1H-imidazole-5-carboxylate (R06601, EC 3.5.2.17). Catalysed by 5-hydroxyisourate hydrolase: uraH (A8O29_010795), uraH (A8O29_018450).
  (S)-Allantoin <=> Allantoate. (S)-Allantoin + H2O <=> Allantoate (R02425, EC 3.5.2.5). Catalysed by allantoinase: puuE (A8O29_018490).
  Urea <=> HCO3- + Ammonia. Urea + 2 H2O <=> HCO3- + 2 Ammonia (R13420, EC 3.5.1.5). Catalysed by urease subunit alpha: ureC (A8O29_003865); urease subunit beta: A8O29_003870; urease subunit gamma: A8O29_003875.
  Ammonia <=> L-Glutamine. ATP + L-Glutamate + Ammonia <=> ADP + Orthophosphate + L-Glutamine (R00253, EC 6.3.1.2). Catalysed by glutamine synthetase: glnA (A8O29_022270).
  Allantoate <=> (S)-Ureidoglycine. Allantoate + H2O <=> (S)-Ureidoglycine + Ammonia + CO2 (R02423, EC 3.5.3.9). Catalysed by allantoate deiminase: hpxK (A8O29_018455).
  (S)-Allantoin <=> (R)(-)-Allantoin (R03925, EC 5.1.99.3). Catalysed by allantoin racemase: hpxA (A8O29_018495).
  Urate <=> 5-Hydroxyisourate. Urate + NADH + H+ + Oxygen <=> 5-Hydroxyisourate + NAD+ + H2O (R09514, EC 1.14.13.113). Catalysed by FAD-dependent urate hydroxylase: hpxO (A8O29_012155).
  Dimethyl sulfide <=> Dimethyl sulfoxide. Dimethyl sulfide + Menaquinone + H2O <=> Dimethyl sulfoxide + Menaquinol (R09501, EC 1.8.5.3). Catalysed by anaerobic dimethyl sulfoxide reductase subunit A: dmsA (A8O29_015055); anaerobic dimethyl sulfoxide reductase subunit B: dmsB (A8O29_015050); anaerobic dimethyl sulfoxide reductase subunit C: A8O29_015045.
  Acrylic acid <=> Acrylamide. Acrylic acid + Ammonia <=> Acrylamide + H2O (R05551, EC 3.5.1.4). Catalysed by amidase: A8O29_009725.
  3'-Phosphoadenylyl sulfate <=> Adenylyl sulfate. 3'-Phosphoadenylyl sulfate + H2O <=> Adenylyl sulfate + Orthophosphate (R00508, EC 3.1.3.7). Catalysed by 3'(2'), 5'-bisphosphate nucleotidase: cysQ (A8O29_020285).
  O-Succinyl-L-homoserine + Hydrogen sulfide <=> L-Homocysteine + Succinate (R01288, EC 2.5.1.48). Catalysed by cystathionine gamma-synthase: metB (A8O29_022005).
  3-Oxoadipate <=> 3-Oxoadipyl-CoA. Succinyl-CoA + 3-Oxoadipate <=> Succinate + 3-Oxoadipyl-CoA (R02990, EC 2.8.3.6). Catalysed by 3-oxoadipate CoA-transferase, alpha subunit: A8O29_010820; 3-oxoadipate CoA-transferase, beta subunit: A8O29_010825.
  Thiosulfate <=> Sulfite. Thiosulfate + Cyanide ion <=> Sulfite + Thiocyanate (R01931, EC 2.8.1.1). Catalysed by thiosulfate/3-mercaptopyruvate sulfurtransferase: sseA (A8O29_006180); thiosulfate sulfurtransferase: glpE (A8O29_002095).
  D-Glucose 1-phosphate <=> UDP-glucose. UTP + D-Glucose 1-phosphate <=> Diphosphate + UDP-glucose (R00289, EC 2.7.7.9). Catalysed by UTP--glucose-1-phosphate uridylyltransferase: galF (A8O29_008095), galU (A8O29_009980).
  UDP-glucose <=> UDP-glucuronate. UDP-glucose + H2O + 2 NAD+ <=> UDP-glucuronate + 2 NADH + 2 H+ (R00286, EC 1.1.1.22). Catalysed by UDPglucose 6-dehydrogenase: ugd (A8O29_008165).
  O-Phospho-L-serine <=> L-Serine. O-Phospho-L-serine + H2O <=> L-Serine + Orthophosphate (R00582, EC 3.1.3.3). Catalysed by phosphoserine phosphatase: serB (A8O29_019605).
  (R)-Lactate <=> Pyruvate. (R)-Lactate + NAD+ <=> Pyruvate + NADH + H+ (R00704, EC 1.1.1.28). Catalysed by D-lactate dehydrogenase (quinone): dld (A8O29_007630); D-lactate dehydrogenase: A8O29_012390.
  Ethanol <=> Acetaldehyde. Ethanol + NADP+ <=> Acetaldehyde + NADPH + H+ (R00746, EC 1.1.1.2). Catalysed by alcohol/geraniol dehydrogenase (NADP+): A8O29_019960; alcohol dehydrogenase (NADP+): A8O29_011710.
  Ethanol <=> Acetaldehyde. Ethanol + NAD+ <=> Acetaldehyde + NADH + H+ (R00754, EC 1.1.1.1). Catalysed by alcohol dehydrogenase: fucO (A8O29_022150); S-(hydroxymethyl)glutathione dehydrogenase / alcohol dehydrogenase: A8O29_010765; acetaldehyde dehydrogenase / alcohol dehydrogenase: adhE; alcohol dehydrogenase, propanol-preferring: adhP (A8O29_011730).
  D-Fructose 1-phosphate <=> Glycerone phosphate. D-Fructose 1-phosphate <=> Glycerone phosphate + D-Glyceraldehyde (R02568, EC 4.1.2.13). Catalysed by fructose-bisphosphate aldolase, class II: fbaA, A8O29_020905; fructose-bisphosphate aldolase, class I: fbaB.
  D-Glucose 1-phosphate <=> alpha-D-Glucose. D-Glucose 1-phosphate + H2O <=> alpha-D-Glucose + Orthophosphate (R00947, EC 3.1.3.10). Catalysed by glucose-1-phosphatase: agp (A8O29_014615); glucose-1-phosphatase: yihX (A8O29_022260).
  alpha-D-Glucose <=> beta-D-Glucose (R01602, EC 5.1.3.3). Catalysed by aldose 1-epimerase: galM (A8O29_015895).
  beta-D-Glucose <=> beta-D-Glucose 6-phosphate. ATP + beta-D-Glucose <=> ADP + beta-D-Glucose 6-phosphate (R01600, EC 2.7.1.2). Catalysed by glucokinase: glk (A8O29_006735).
  alpha-D-Glucose <=> alpha-D-Glucose 6-phosphate. ATP + alpha-D-Glucose <=> ADP + alpha-D-Glucose 6-phosphate (R01786, EC 2.7.1.2). Catalysed by glucokinase: glk.
  D-Glucose 1-phosphate <=> alpha-D-Glucose 6-phosphate (R00959, EC 5.4.2.2). Catalysed by phosphoglucomutase: pgm (A8O29_016145).
  Butanal <=> Butanoyl-CoA. Butanal + CoA + NAD+ <=> Butanoyl-CoA + NADH + H+ (R01172, EC 1.2.1.10). Catalysed by acetaldehyde dehydrogenase / alcohol dehydrogenase: adhE.
  Benzoyl phosphate <=> Benzoate. Benzoyl phosphate + H2O <=> Benzoate + Orthophosphate (R01421, EC 3.6.1.7). Catalysed by acylphosphatase: yccX (A8O29_014670).
  D-Glucuronate <=> D-Fructuronate (R01482, EC 5.3.1.12). Catalysed by glucuronate isomerase: uxaC.
  Pyridoxine <=> Pyridoxal. Pyridoxine + NADP+ <=> Pyridoxal + NADPH + H+ (R01708, EC 1.1.1.65). Catalysed by pyridoxine 4-dehydrogenase: A8O29_004670.
  Pyridoxamine <=> Pyridoxal. Pyridoxamine + H2O + Oxygen <=> Pyridoxal + Ammonia + Hydrogen peroxide (R01710, EC 1.4.3.5). Catalysed by pyridoxamine 5'-phosphate oxidase: pdxH (A8O29_010555).
  Pyridoxine <=> Pyridoxal. Pyridoxine + Oxygen <=> Pyridoxal + Hydrogen peroxide (R01711, EC 1.4.3.5). Catalysed by pyridoxamine 5'-phosphate oxidase: pdxH.
  L-Homoserine <=> O-Phospho-L-homoserine. ATP + L-Homoserine <=> ADP + O-Phospho-L-homoserine (R01771, EC 2.7.1.39). Catalysed by homoserine kinase: thrB (A8O29_019530).
  O-Phospho-L-homoserine <=> L-Threonine. O-Phospho-L-homoserine + H2O <=> L-Threonine + Orthophosphate (R01466, EC 4.2.3.1). Catalysed by threonine synthase: thrC (A8O29_019525).
  L-Threonine <=> Glycine. L-Threonine <=> Glycine + Acetaldehyde (R00751, EC 4.1.2.48). Catalysed by threonine aldolase: ltaE (A8O29_015195).
  L-Homoserine <=> L-Aspartate 4-semialdehyde. L-Homoserine + NAD+ <=> L-Aspartate 4-semialdehyde + NADH + H+ (R01773, EC 1.1.1.3). Catalysed by bifunctional aspartokinase / homoserine dehydrogenase 1: thrA; bifunctional aspartokinase / homoserine dehydrogenase 2: A8O29_022000.
  L-Homoserine <=> L-Aspartate 4-semialdehyde. L-Homoserine + NADP+ <=> L-Aspartate 4-semialdehyde + NADPH + H+ (R01775, EC 1.1.1.3). Catalysed by bifunctional aspartokinase / homoserine dehydrogenase 1: thrA; bifunctional aspartokinase / homoserine dehydrogenase 2: A8O29_022000.
  L-Homoserine <=> O-Succinyl-L-homoserine. Succinyl-CoA + L-Homoserine <=> CoA + O-Succinyl-L-homoserine (R01777, EC 2.3.1.46). Catalysed by homoserine O-succinyltransferase/O-acetyltransferase: metA (A8O29_021250).
  Pectin <=> Pectate. Pectin + n H2O <=> n Methanol + Pectate (R02362, EC 3.1.1.11). Catalysed by pectinesterase: A8O29_015805.
  4-(4-Deoxy-alpha-D-gluc-4-enuronosyl)-D-galacturonate <=> 5-Dehydro-4-deoxy-D-glucuronate. 4-(4-Deoxy-alpha-D-gluc-4-enuronosyl)-D-galacturonate <=> 2 5-Dehydro-4-deoxy-D-glucuronate (R04382, EC 4.2.2.6). Catalysed by oligogalacturonide lyase: A8O29_010730.
  L-Rhamnose <=> L-Rhamnulose (R02437, EC 5.3.1.14). Catalysed by L-rhamnose isomerase: rhaA (A8O29_022120).
  L-Rhamnulose <=> L-Rhamnulose 1-phosphate. ATP + L-Rhamnulose <=> ADP + L-Rhamnulose 1-phosphate (R03014, EC 2.7.1.5). Catalysed by rhamnulokinase: rhaB (A8O29_022115).
  L-Rhamnulose 1-phosphate <=> (S)-Lactaldehyde + Glycerone phosphate. L-Rhamnulose 1-phosphate <=> Glycerone phosphate + (S)-Lactaldehyde (R02263, EC 4.1.2.19). Catalysed by rhamnulose-1-phosphate aldolase: rhaD (A8O29_022125).
  (S)-Lactaldehyde <=> (S)-Lactate. (S)-Lactaldehyde + NAD+ + H2O <=> (S)-Lactate + NADH + H+ (R01446, EC 1.2.1.22). Catalysed by lactaldehyde dehydrogenase / glycolaldehyde dehydrogenase: aldA.
  D-Mannonate <=> D-Fructuronate. D-Mannonate + NAD+ <=> D-Fructuronate + NADH + H+ (R02454, EC 1.1.1.57). Catalysed by fructuronate reductase: A8O29_011260.
  N-Succinyl-LL-2,6-diaminoheptanedioate <=> LL-2,6-Diaminoheptanedioate. N-Succinyl-LL-2,6-diaminoheptanedioate + H2O <=> Succinate + LL-2,6-Diaminoheptanedioate (R02734, EC 3.5.1.18). Catalysed by succinyl-diaminopimelate desuccinylase: dapE (A8O29_006450).
  LL-2,6-Diaminoheptanedioate <=> meso-2,6-Diaminoheptanedioate (R02735, EC 5.1.1.7). Catalysed by diaminopimelate epimerase: dapF (A8O29_021665).
  meso-2,6-Diaminoheptanedioate <=> L-Lysine. meso-2,6-Diaminoheptanedioate <=> L-Lysine + CO2 (R00451, EC 4.1.1.20). Catalysed by diaminopimelate decarboxylase: lysA (A8O29_004715).
  Oxamate + Carbamoyl phosphate <=> Oxalureate. Carbamoyl phosphate + Oxamate <=> Orthophosphate + Oxalureate (R02937, EC 2.1.3.5). Catalysed by oxamate carbamoyltransferase: A8O29_018480.
  D-Fructose <=> D-Fructose 1-phosphate. Protein N(pi)-phospho-L-histidine + D-Fructose <=> Protein histidine + D-Fructose 1-phosphate (R03232, EC 2.7.1.202). Catalysed by fructose PTS system EIIBC or EIIC component: fruA (A8O29_007490).
  2-Carboxy-2,5-dihydro-5-oxofuran-2-acetate <=> 3-Carboxy-cis,cis-muconate (R03307, EC 5.5.1.2). Catalysed by 3-carboxy-cis,cis-muconate cycloisomerase: A8O29_010835.
  2-Carboxy-2,5-dihydro-5-oxofuran-2-acetate <=> 2-Oxo-2,3-dihydrofuran-5-acetate. 2-Carboxy-2,5-dihydro-5-oxofuran-2-acetate <=> 2-Oxo-2,3-dihydrofuran-5-acetate + CO2 (R03470, EC 4.1.1.44). Catalysed by 4-carboxymuconolactone decarboxylase: pcaC (A8O29_010845), A8O29_011395.
  Geraniol <=> Geranial. Geraniol + NADP+ <=> Geranial + NADPH + H+ (R03581, EC 1.1.1.183). Catalysed by alcohol/geraniol dehydrogenase (NADP+): A8O29_019960.
  7-Methyl-3-oxo-6-octenoyl-CoA <=> 5-Methylhex-4-enoyl-CoA + Acetyl-CoA. 7-Methyl-3-oxo-6-octenoyl-CoA + CoA <=> 5-Methylhex-4-enoyl-CoA + Acetyl-CoA (R08091, EC 2.3.1.16). Catalysed by acetyl-CoA acyltransferase: fadI, fadA.
  (2E)-5-Methylhexa-2,4-dienoyl-CoA <=> 3-Hydroxy-5-methylhex-4-enoyl-CoA. (2E)-5-Methylhexa-2,4-dienoyl-CoA + H2O <=> 3-Hydroxy-5-methylhex-4-enoyl-CoA (R08093, EC 4.2.1.17). Catalysed by enoyl-CoA hydratase: A8O29_012305; 3-hydroxyacyl-CoA dehydrogenase / enoyl-CoA hydratase / 3-hydroxybutyryl-CoA epimerase: fadJ; 3-hydroxyacyl-CoA dehydrogenase / enoyl-CoA hydratase / 3-hydroxybutyryl-CoA epimerase / enoyl-CoA isomerase: fadB.
  3-Hydroxy-5-methylhex-4-enoyl-CoA <=> 5-Methyl-3-oxo-4-hexenoyl-CoA. 3-Hydroxy-5-methylhex-4-enoyl-CoA + NAD+ <=> 5-Methyl-3-oxo-4-hexenoyl-CoA + NADH + H+ (R08094, EC 1.1.1.35). Catalysed by 3-hydroxyacyl-CoA dehydrogenase / enoyl-CoA hydratase / 3-hydroxybutyryl-CoA epimerase: fadJ; 3-hydroxyacyl-CoA dehydrogenase / enoyl-CoA hydratase / 3-hydroxybutyryl-CoA epimerase / enoyl-CoA isomerase: fadB.
  5-Methyl-3-oxo-4-hexenoyl-CoA <=> 3-Methylcrotonyl-CoA. 5-Methyl-3-oxo-4-hexenoyl-CoA + CoA <=> 3-Methylcrotonyl-CoA + Acetyl-CoA (R08095, EC 2.3.1.16). Catalysed by acetyl-CoA acyltransferase: fadI, fadA.
  O-Phospho-L-serine <=> 3-Phosphonooxypyruvate. O-Phospho-L-serine + 2-Oxoglutarate <=> 3-Phosphonooxypyruvate + L-Glutamate (R04173, EC 2.6.1.52). Catalysed by phosphoserine aminotransferase: serC (A8O29_015005).
  2,3,4,5-Tetrahydrodipicolinate <=> (2S,4S)-4-Hydroxy-2,3,4,5-tetrahydrodipicolinate. 2,3,4,5-Tetrahydrodipicolinate + NAD+ + H2O <=> (2S,4S)-4-Hydroxy-2,3,4,5-tetrahydrodipicolinate + NADH + H+ (R04198, EC 1.17.1.8). Catalysed by 4-hydroxy-tetrahydrodipicolinate reductase: dapB (A8O29_019410).
  2,3,4,5-Tetrahydrodipicolinate <=> (2S,4S)-4-Hydroxy-2,3,4,5-tetrahydrodipicolinate. 2,3,4,5-Tetrahydrodipicolinate + NADP+ + H2O <=> (2S,4S)-4-Hydroxy-2,3,4,5-tetrahydrodipicolinate + NADPH + H+ (R04199, EC 1.17.1.8). Catalysed by 4-hydroxy-tetrahydrodipicolinate reductase: dapB.
  3-Chloro-cis,cis-muconate <=> Protoanemonin. 3-Chloro-cis,cis-muconate <=> Protoanemonin + Hydrochloric acid + CO2 (R05390, EC 5.5.1.1). Catalysed by muconate cycloisomerase: A8O29_009775.
  Protoanemonin <=> cis-Acetylacrylate. Protoanemonin + H2O <=> cis-Acetylacrylate (R05510, EC 3.1.1.45). Catalysed by carboxymethylenebutenolidase: A8O29_004130, A8O29_021560.
  2,3,4,5-Tetrahydrodipicolinate <=> N-Succinyl-2-L-amino-6-oxoheptanedioate. Succinyl-CoA + 2,3,4,5-Tetrahydrodipicolinate + H2O <=> CoA + N-Succinyl-2-L-amino-6-oxoheptanedioate (R04365, EC 2.3.1.117). Catalysed by 2,3,4,5-tetrahydropyridine-2,6-dicarboxylate N-succinyltransferase: dapD (A8O29_018770).
  N-Succinyl-LL-2,6-diaminoheptanedioate <=> N-Succinyl-2-L-amino-6-oxoheptanedioate. N-Succinyl-LL-2,6-diaminoheptanedioate + 2-Oxoglutarate <=> N-Succinyl-2-L-amino-6-oxoheptanedioate + L-Glutamate (R04475, EC 2.6.1.17). Catalysed by acetylornithine/N-succinyldiaminopimelate aminotransferase: A8O29_002335.
  cis-4-Carboxymethylenebut-2-en-4-olide <=> 2-Maleylacetate. cis-4-Carboxymethylenebut-2-en-4-olide + H2O <=> 2-Maleylacetate (R03893, EC 3.1.1.45). Catalysed by carboxymethylenebutenolidase: A8O29_004130, A8O29_021560.
  Chloroacetaldehyde <=> Chloroacetic acid. Chloroacetaldehyde + NAD+ + H2O <=> Chloroacetic acid + NADH + H+ (R05286, EC 1.2.1.3). Catalysed by aldehyde dehydrogenase (NAD+): A8O29_004180.
  4-Methylmuconolactone <=> 3-Methyl-cis,cis-hexadienedioate (R05300, EC 5.5.1.1). Catalysed by muconate cycloisomerase: A8O29_009775.
  trans-3-Chloro-2-propene-1-ol <=> trans-3-Chloroallyl aldehyde. trans-3-Chloro-2-propene-1-ol + NAD+ <=> trans-3-Chloroallyl aldehyde + NADH + H+ (R05233, EC 1.1.1.1). Catalysed by alcohol dehydrogenase: fucO; S-(hydroxymethyl)glutathione dehydrogenase / alcohol dehydrogenase: A8O29_010765; acetaldehyde dehydrogenase / alcohol dehydrogenase: adhE; alcohol dehydrogenase, propanol-preferring: adhP.
  trans-3-Chloroallyl aldehyde <=> trans-3-Chloroacrylic acid. trans-3-Chloroallyl aldehyde + H2O <=> trans-3-Chloroacrylic acid + 2 H+ (R05237, EC 1.2.1.3). Catalysed by aldehyde dehydrogenase (NAD+): A8O29_004180.
  cis-3-Chloro-2-propene-1-ol <=> cis-3-Chloroallyl aldehyde. cis-3-Chloro-2-propene-1-ol + NAD+ <=> cis-3-Chloroallyl aldehyde + NADH + H+ (R05234, EC 1.1.1.1). Catalysed by alcohol dehydrogenase: fucO; S-(hydroxymethyl)glutathione dehydrogenase / alcohol dehydrogenase: A8O29_010765; acetaldehyde dehydrogenase / alcohol dehydrogenase: adhE; alcohol dehydrogenase, propanol-preferring: adhP.
  cis-3-Chloroallyl aldehyde <=> cis-3-Chloroacrylic acid. cis-3-Chloroallyl aldehyde + H2O <=> cis-3-Chloroacrylic acid + 2 H+ (R05238, EC 1.2.1.3). Catalysed by aldehyde dehydrogenase (NAD+): A8O29_004180.
  Phenylacetaldehyde <=> Phenylacetic acid. Phenylacetaldehyde + NAD+ + H2O <=> Phenylacetic acid + NADH + H+ (R02536, EC 1.2.1.39). Catalysed by phenylacetaldehyde dehydrogenase: A8O29_012365.
  Benzoylacetyl-CoA <=> Benzoyl-CoA. Benzoylacetyl-CoA + CoA <=> Benzoyl-CoA + Acetyl-CoA (R05506, EC 2.3.1.16). Catalysed by acetyl-CoA acyltransferase: fadI, fadA.
  4-Chlorocatechol <=> 3-Chloro-cis,cis-muconate. 4-Chlorocatechol + Oxygen <=> 3-Chloro-cis,cis-muconate (R04258, EC 1.13.11.1). Catalysed by catechol 1,2-dioxygenase: catA.
  cis-2-Chloro-4-carboxymethylenebut-2-en-1,4-olide <=> 2-Chloromaleylacetate. cis-2-Chloro-4-carboxymethylenebut-2-en-1,4-olide + H2O <=> 2-Chloromaleylacetate (R05511, EC 3.1.1.45). Catalysed by carboxymethylenebutenolidase: A8O29_004130, A8O29_021560.
  trans-4-Carboxymethylenebut-2-en-4-olide <=> 2-Maleylacetate. trans-4-Carboxymethylenebut-2-en-4-olide + H2O <=> 2-Maleylacetate (R06838, EC 3.1.1.45). Catalysed by carboxymethylenebutenolidase: A8O29_004130, A8O29_021560.
  D-Mannonate <=> 2-Dehydro-3-deoxy-D-gluconate. D-Mannonate <=> 2-Dehydro-3-deoxy-D-gluconate + H2O (R05606, EC 4.2.1.8). Catalysed by mannonate dehydratase: uxuA (A8O29_007455), uxuA (A8O29_011845); mannonate dehydratase: A8O29_017625.
  2,5-Dichloro-carboxymethylenebut-2-en-4-olide <=> 2,5-Dichloro-4-oxohex-2-enedioate. 2,5-Dichloro-carboxymethylenebut-2-en-4-olide + H2O <=> 2,5-Dichloro-4-oxohex-2-enedioate (R06835, EC 3.1.1.45). Catalysed by carboxymethylenebutenolidase: A8O29_004130, A8O29_021560.
  1-Hydroxymethylnaphthalene <=> 1-Naphthaldehyde. 1-Hydroxymethylnaphthalene + NAD+ <=> 1-Naphthaldehyde + NADH + H+ (R06917, EC 1.1.1.1). Catalysed by alcohol dehydrogenase: fucO; S-(hydroxymethyl)glutathione dehydrogenase / alcohol dehydrogenase: A8O29_010765; acetaldehyde dehydrogenase / alcohol dehydrogenase: adhE; alcohol dehydrogenase, propanol-preferring: adhP.
  (2-Naphthyl)methanol <=> 2-Naphthaldehyde. (2-Naphthyl)methanol + NAD+ <=> 2-Naphthaldehyde + NADH + H+ (R06927, EC 1.1.1.1). Catalysed by alcohol dehydrogenase: fucO; S-(hydroxymethyl)glutathione dehydrogenase / alcohol dehydrogenase: A8O29_010765; acetaldehyde dehydrogenase / alcohol dehydrogenase: adhE; alcohol dehydrogenase, propanol-preferring: adhP.
  2-Phenylacetamide <=> Phenylacetic acid. 2-Phenylacetamide + H2O <=> Phenylacetic acid + Ammonia (R02540, EC 3.5.1.4). Catalysed by amidase: A8O29_009725.
  Benzamide <=> Benzoate. Benzamide + H2O <=> Benzoate + Ammonia (R05590, EC 3.5.1.4). Catalysed by amidase: A8O29_009725.
  Trinitrotoluene <=> 4-Hydroxylamino-2,6-dinitrotoluene. Trinitrotoluene + 2 NADPH + 2 H+ <=> 4-Hydroxylamino-2,6-dinitrotoluene + 2 NADP+ + H2O (R08014, EC 1.-.-.-). Catalysed by nitroreductase: nfsA (A8O29_015315); nitroreductase / dihydropteridine reductase: nfsB (A8O29_016705); N-ethylmaleimide reductase: A8O29_000430, A8O29_000620, A8O29_010490.
  Trinitrotoluene <=> 4-Hydroxylamino-2,6-dinitrotoluene. Trinitrotoluene + 2 NADH + 2 H+ <=> 4-Hydroxylamino-2,6-dinitrotoluene + 2 NAD+ + H2O (R08017, EC 1.-.-.-). Catalysed by nitroreductase: nfsA; nitroreductase / dihydropteridine reductase: nfsB; N-ethylmaleimide reductase: A8O29_000430, A8O29_000620, A8O29_010490.
  Trinitrotoluene <=> 2-Hydroxylamino-4,6-dinitrotoluene. Trinitrotoluene + 2 NADH + 2 H+ <=> 2-Hydroxylamino-4,6-dinitrotoluene + 2 NAD+ + H2O (R08042, EC 1.-.-.-). Catalysed by nitroreductase: nfsA; nitroreductase / dihydropteridine reductase: nfsB; N-ethylmaleimide reductase: A8O29_000430, A8O29_000620, A8O29_010490.
  Nerol <=> cis-Citral. Nerol + NADP+ <=> cis-Citral + NADPH + H+ (R08083, EC 1.1.1.183). Catalysed by alcohol/geraniol dehydrogenase (NADP+): A8O29_019960.
  3-Fluorocatechol <=> 2-Fluoro-cis,cis-muconate. 3-Fluorocatechol + Oxygen <=> 2-Fluoro-cis,cis-muconate (R08114, EC 1.13.11.1). Catalysed by catechol 1,2-dioxygenase: catA.
  5-Fluoromuconolactone <=> 2-Maleylacetate. 5-Fluoromuconolactone + H2O <=> 2-Maleylacetate + Hydrofluoric acid (R08120, EC 3.1.1.45). Catalysed by carboxymethylenebutenolidase: A8O29_004130, A8O29_021560.
  4-Fluorocatechol <=> 3-Fluoro-cis,cis-muconate. 4-Fluorocatechol + Oxygen <=> 3-Fluoro-cis,cis-muconate (R08115, EC 1.13.11.1). Catalysed by catechol 1,2-dioxygenase: catA.
  3-Fluoro-cis,cis-muconate <=> 4-Fluoromuconolactone (R08116, EC 5.5.1.1). Catalysed by muconate cycloisomerase: A8O29_009775.
  4-Fluoromuconolactone <=> 2-Maleylacetate. 4-Fluoromuconolactone + H2O <=> 2-Maleylacetate + Hydrofluoric acid (R08121, EC 3.1.1.45). Catalysed by carboxymethylenebutenolidase: A8O29_004130, A8O29_021560.
  2-Dehydro-3-deoxy-L-fuconate <=> 2,4-Diketo-3-deoxy-L-fuconate. 2-Dehydro-3-deoxy-L-fuconate + NAD+ <=> 2,4-Diketo-3-deoxy-L-fuconate + NADH + H+ (R10690, EC 1.1.1.434). Catalysed by 2-dehydro-3-deoxy-L-fuconate 4-dehydrogenase: A8O29_009675.
  Tetrachlorocatechol <=> Tetrachloro-cis,cis-muconate. Tetrachlorocatechol + Oxygen <=> Tetrachloro-cis,cis-muconate (R09134, EC 1.13.11.1). Catalysed by catechol 1,2-dioxygenase: catA.
  2,3,5-Trichlorodienelactone <=> 2,3,5-Trichloromaleylacetate. 2,3,5-Trichlorodienelactone + H2O <=> 2,3,5-Trichloromaleylacetate (R09136, EC 3.1.1.45). Catalysed by carboxymethylenebutenolidase: A8O29_004130, A8O29_021560.
  3-Chloro-2-methyldienelactone <=> 3-Chloro-2-methylmaleylacetate. 3-Chloro-2-methyldienelactone + H2O <=> 3-Chloro-2-methylmaleylacetate (R09220, EC 3.1.1.45). Catalysed by carboxymethylenebutenolidase: A8O29_004130, A8O29_021560.
  2-Chloro-5-methyl-cis-dienelactone <=> 2-Chloro-5-methylmaleylacetate. 2-Chloro-5-methyl-cis-dienelactone + H2O <=> 2-Chloro-5-methylmaleylacetate (R09222, EC 3.1.1.45). Catalysed by carboxymethylenebutenolidase: A8O29_004130, A8O29_021560.
  Methanesulfonic acid <=> Sulfite. Methanesulfonic acid + Reduced FMN + Oxygen <=> FMN + Sulfite + H2O + Formaldehyde (R10206, EC 1.14.14.34, 1.14.14.5). Catalysed by FMN reductase: ssuE (A8O29_014800); alkanesulfonate monooxygenase: ssuD (A8O29_014810).
  Oxamate <=> Ammonia + Oxalate. Oxamate + H2O <=> Oxalate + Ammonia (R11617, EC 3.5.1.126). Catalysed by oxamate amidohydrolase: A8O29_018470.
  3,24-Dioxocholest-4-en-26-oyl-CoA <=> 3-Oxochol-4-en-24-oyl-CoA. 3,24-Dioxocholest-4-en-26-oyl-CoA + CoA <=> 3-Oxochol-4-en-24-oyl-CoA + Propanoyl-CoA (R13467, EC 2.3.1.16). Catalysed by acetyl-CoA acyltransferase: fadI, fadA.
  3,22-Dioxochol-4-en-24-oyl-CoA <=> 3-Oxopregnene-20-carboxyl-CoA. 3,22-Dioxochol-4-en-24-oyl-CoA + CoA <=> 3-Oxopregnene-20-carboxyl-CoA + Acetyl-CoA (R13471, EC 2.3.1.16). Catalysed by acetyl-CoA acyltransferase: fadI, fadA.
  3-[(3aS,4S,5R,7aS)-5-Hydroxy-7a-methyl-1-oxooctahydro-1H-inden-4-yl]-3-oxopropanoyl-CoA <=> (3aS,4S,5R,7aS)-5-Hydroxy-7a-methyl-1-oxooctahydro-1H-indene-4-carboxyl-CoA + Acetyl-CoA. 3-[(3aS,4S,5R,7aS)-5-Hydroxy-7a-methyl-1-oxooctahydro-1H-inden-4-yl]-3-oxopropanoyl-CoA + CoA <=> (3aS,4S,5R,7aS)-5-Hydroxy-7a-methyl-1-oxooctahydro-1H-indene-4-carboxyl-CoA + Acetyl-CoA (R13479, EC 2.3.1.16). Catalysed by acetyl-CoA acyltransferase: fadI, fadA.
  9-Carboxy-6-methyl-3,7-dioxononanoyl-CoA <=> 7-Carboxy-4-methyl-5-oxoheptanoyl-CoA. 9-Carboxy-6-methyl-3,7-dioxononanoyl-CoA + CoA <=> 7-Carboxy-4-methyl-5-oxoheptanoyl-CoA + Acetyl-CoA (R13483, EC 2.3.1.16). Catalysed by acetyl-CoA acyltransferase: fadI, fadA.

## Other genes on the map
  kduI (A8O29_004685): 5-dehydro-4-deoxy-D-glucuronate isomerase [K01815; EC 5.3.1.17]
  fdx (A8O29_006155): ISC system 2Fe-2S type ferredoxin [K04755]
  A8O29_004700: cupin domain-containing protein [K26933; EC 4.2.99.25]

## Modules complete in this genome
  Pentose phosphate pathway (Pentose phosphate cycle) (M00004)
  Pentose phosphate pathway, oxidative phase, glucose-6P => ribulose-5P (M00006)
  Pentose phosphate pathway, non-oxidative phase, fructose-6P => ribose-5P (M00007)
  Entner-Doudoroff pathway, glucose-6P => glyceraldehyde-3P + pyruvate (M00008)
  Assimilatory sulfate reduction, sulfate => H2S (M00176)
  Ascorbate degradation, ascorbate => D-xylulose-5P (M00550)
  Dissimilatory nitrate reduction, nitrate => ammonia (M00530)
  Catechol ortho-cleavage, catechol => 3-oxoadipate (M00568)
  Galacturonate degradation, bacteria, galacturonate => pyruvate + glyceraldehyde-3P (M00631)
  Phosphate acetyltransferase-acetate kinase pathway, acetyl-CoA => acetate (M00579)
  CAM (Crassulacean acid metabolism), dark (M00168)
  Phenylacetate degradation, phenylaxetate => acetyl-CoA/succinyl-CoA (M00878)

## Related pathways
  Glycolysis / Gluconeogenesis; Citrate cycle (TCA cycle); Pentose phosphate pathway; Fructose and mannose metabolism; Ascorbate and aldarate metabolism; Purine metabolism; Glycine, serine and threonine metabolism; Lysine biosynthesis; Lysine degradation; Tyrosine metabolism; Phenylalanine metabolism; Chlorocyclohexane and chlorobenzene degradation; Benzoate degradation; Fluorobenzoate degradation; Phosphonate and phosphinate metabolism; Inositol phosphate metabolism; Pyruvate metabolism; Toluene degradation; Chloroalkane and chloroalkene degradation; Naphthalene degradation; Aminobenzoate degradation; Glyoxylate and dicarboxylate metabolism; Nitrotoluene degradation; Styrene degradation; Methane metabolism; Carbon fixation by Calvin cycle; Other carbon fixation pathways; Vitamin B6 metabolism; Nicotinate and nicotinamide metabolism; Pinene, camphor and geraniol degradation; Nitrogen metabolism; Sulfur metabolism; Caprolactam degradation
